Cysteine and methionine metabolism in Pyrobaculum islandicum (strain DSM 4184 / JCM 9189)
Subsystem of Path2Models BMID000000141112, a genome-scale metabolic model of Pyrobaculum islandicum (strain DSM 4184 / JCM 9189). It holds 31 reactions and 30 genes.
The model assigns no subsystems; reactions are grouped by the KEGG pathway of their KEGG reaction, so a group may be only a fragment of its pathway. Arrows are two-way because the pipeline did not curate directions.

- H2O + L-cystathionine dizwitterion <-> homocysteine zwitterion + L-serine in the intracellular. L-serine hydro-lyase (adding homocysteine; L-cystathionine-forming) (EC 4.2.1.22), encoded by PISL_RS09045 [Pisl_1761]. KEGG R01290.
- homocysteine zwitterion + 5-methyltetrahydropteroyltri-L-glutamate(4-) <-> tetrahydropteroyltri-L-glutamate(4-) + L-methionine zwitterion in the intracellular. 5-Methyltetrahydropteroyltri-L-glutamate:L-homocysteine S-methyltransferase (EC 2.1.1.14), encoded by PISL_RS00165 [Pisl_0030] or MetaCyc_GC8H_31_MONOMER. KEGG R04405.
- H2O + ATP + L-methionine zwitterion <-> diphosphate(3-) + S-adenosyl-L-methionine + phosphate in the intracellular. ATP:L-methionine S-adenosyltransferase (EC 2.5.1.6), encoded by PISL_RS03570 [Pisl_0691] or MetaCyc_GC8H_712_MONOMER. KEGG R00177.
- H(+) + S-adenosyl-L-methionine <-> CO(2) + S-adenosylmethioninaminium in the intracellular. S-adenosyl-L-methionine carboxy-lyase [(5-deoxy-5-adenosyl)(3-aminopropyl)methylsulfonium-forming] (EC 4.1.1.50), encoded by speD [Pisl_1580] or speD [Pisl_1714] or MetaCyc_GC8H_1613_MONOMER or MetaCyc_GC8H_1749_MONOMER. KEGG R00178.
- H(+) + spermidine(3+) + 5'-S-methyl-5'-thioadenosine <-> putrescine + S-adenosylmethioninaminium in the intracellular. S-adenosylmethioninamine:putrescine 3-aminopropyltransferase (EC 2.5.1.16), encoded by speE [Pisl_1312] or MetaCyc_GC8H_1342_MONOMER. KEGG R01920.
- H(+) + 5'-S-methyl-5'-thioadenosine + spermine(4+) <-> spermidine(3+) + S-adenosylmethioninaminium in the intracellular. S-adenosylmethioninamine:spermidine 3-aminopropyltransferase (EC 2.5.1.16, 2.5.1.22), encoded by speE [Pisl_1312] or MetaCyc_GC8H_1342_MONOMER. KEGG R02869.
- H(+) + a DNA 5-methylcytosine + S-adenosyl-L-homocysteine <-> DNA-Cytosines + S-adenosyl-L-methionine in the intracellular. S-Adenosyl-L-methionine:DNA (cytosine-5-)-methyltransferase (EC 2.1.1.37), encoded by PISL_RS08600 [Pisl_1675] or MetaCyc_GC8H_1710_MONOMER. KEGG R04858.
- H(+) + S-adenosyl-L-homocysteine + L-methionine zwitterion <-> homocysteine zwitterion + S-adenosyl-L-methionine in the intracellular. S-Adenosyl-L-methionine:L-homocysteine S-methyltransferase (EC 2.1.1.-, 2.1.1.10), encoded by PISL_RS00165 [Pisl_0030]. KEGG R00650.
- S-adenosyl-L-homocysteine + H2O <-> homocysteine zwitterion + adenosine in the intracellular. S-Adenosyl-L-homocysteine hydrolase (EC 3.3.1.1), encoded by ahcY [Pisl_0516] or MetaCyc_GC8H_532_MONOMER. KEGG R00192.
- O-succinyl-L-homoserinate(1-) + hydrogen sulfide <-> homocysteine zwitterion + succinate(2-) in the intracellular. O4-succinyl-L-homoserine:hydrogen sulfide S-(3-amino-3-carboxypropyl)transferase (EC 2.5.1.-, 2.5.1.48, 4.2.99.9), encoded by PISL_RS04535 [Pisl_0881]. KEGG R01288.
- H(+) + thioredoxin + trioxidosulfanidosulfate(1-) + O-acetyl-L-homoserine zwitterion <-> homocysteine zwitterion + thioredoxin disulfide + acetate + HSO(3)(-) in the intracellular. O-acetyl-L-homoserine acetate-lyase (L-homocysteine forming) (EC 2.5.1.49), encoded by PISL_RS04535 [Pisl_0881]. KEGG R02026.
- acetate + L-cysteine zwitterion <-> O-acetyl-L-serine zwitterion + hydrogen sulfide in the intracellular. O3-acetyl-L-serine:hydrogen-sulfide 2-amino-2-carboxyethyltransferase (EC 2.5.1.47, 2.5.1.49, 2.5.1.65, 4.2.99.8), encoded by PISL_RS06360 [Pisl_1238] or PISL_RS09045 [Pisl_1761]. KEGG R00897.
- H(+) + O-phospho-L-serine + hydrogen sulfide <-> L-cysteine zwitterion + phosphate in the intracellular. O-phospho-L-serine:hydrogen-sulfide 2-amino-2-carboxyethyltransferase (EC 2.5.1.65), encoded by PISL_RS09045 [Pisl_1761]. KEGG R07274.
- 2-oxoglutarate + L-cysteine zwitterion <-> 3-mercaptopyruvate + glutamate(1-) in the intracellular. L-cysteine:2-oxoglutarate aminotransferase (EC 2.6.1.1), encoded by PISL_RS03975 [Pisl_0770] or PISL_RS09195 [Pisl_1791]. KEGG R00896.
- 2-oxoglutarate + L-cysteine zwitterion <-> 3-mercaptopyruvate + L-glutamate in the intracellular. L-Cysteine:2-oxoglutarate aminotransferase (EC 2.6.1.1, 2.6.1.3), encoded by PISL_RS03975 [Pisl_0770] or PISL_RS09195 [Pisl_1791]. KEGG R00895.
- 2-oxoglutarate + L-cysteate(1-) <-> 3-sulfonatopyruvate(2-) + L-glutamate in the intracellular. L-cysteate:2-oxoglutarate aminotransferase (EC 2.6.1.1), encoded by PISL_RS03975 [Pisl_0770] or PISL_RS09195 [Pisl_1791]. KEGG R02433.
- 2-oxoglutarate + 3-sulfino-L-alanine <-> 3-sulfinyl-pyruvate + L-glutamate in the intracellular. 3-sulfino-L-alanine:2-oxoglutarate aminotransferase (EC 2.6.1.-, 2.6.1.1), encoded by PISL_RS03975 [Pisl_0770] or PISL_RS09195 [Pisl_1791]. KEGG R02619.
- H(+) + succinate(2-) + L-cystathionine dizwitterion <-> L-cysteine zwitterion + O-succinyl-L-homoserinate(1-) in the intracellular. O-Succinyl-L-homoserine succinate-lyase (adding cysteine) (EC 2.5.1.48, 4.2.99.9), encoded by PISL_RS04535 [Pisl_0881] or MetaCyc_GC8H_905_MONOMER. KEGG R03260.
- H(+) + acetate + L-cystathionine dizwitterion <-> L-cysteine zwitterion + O-acetyl-L-homoserine zwitterion in the intracellular. O-Acetyl-L-homoserine succinate-lyase (adding cysteine) (EC 2.5.1.48, 2.5.1.49, 4.2.99.9), encoded by PISL_RS04535 [Pisl_0881]. KEGG R03217.
- O-acetyl-L-homoserine zwitterion + hydrogen sulfide <-> homocysteine zwitterion + acetate in the intracellular. O-acetyl-L-homoserine:hydrogen sulfide S-(3-amino-3-carboxypropyl)transferase (EC 2.5.1.49, 4.2.99.10, 4.2.99.8), encoded by PISL_RS04535 [Pisl_0881]. KEGG R01287.
- L-methionine zwitterion + (6S)-5,6,7,8-tetrahydrofolate <-> homocysteine zwitterion + 5-methyltetrahydrofolate(2-) in the intracellular. 5-Methyltetrahydrofolate:L-homocysteine S-methyltransferase (EC 2.1.1.13, 2.1.1.14), encoded by PISL_RS00165 [Pisl_0030]. KEGG R00946.
- homocysteine zwitterion + betaine <-> N,N-dimethylglycine zwitterion + L-methionine zwitterion in the intracellular. Trimethylaminoacetate:L-homosysteine S-methyltransferase (EC 2.1.1.5), encoded by PISL_RS00165 [Pisl_0030]. KEGG R02821.
- homocysteine zwitterion + (S)-4,5-dihydroxypentane-2,3-dione <-> S-(5-deoxy-D-ribos-5-yl)-L-homocysteine zwitterion in the intracellular. S-(5-deoxy-D-ribos-5-yl)-L-homocysteine homocysteine-lyase [(4S)-4,5-dihydroxypentan-2,3-dione-forming] (EC 4.4.1.21), no gene assigned. KEGG R01291.
- adenine + S-(5-deoxy-D-ribos-5-yl)-L-homocysteine zwitterion <-> S-adenosyl-L-homocysteine + H2O in the intracellular. S-Adenosyl-L-homocysteine homocysteinylribohydrolase (EC 3.2.2.9), no gene assigned. KEGG R00194.
- H(+) + H2O + O-succinyl-L-homoserinate(1-) <-> 2 H(+) + NH4(+) + 2-oxobutanoate + succinate(2-) in the intracellular. O-Succinyl-L-homoserine succinate-lyase (deaminating; 2-oxobutanoate-forming) (EC 2.5.1.48, 4.2.99.9), encoded by PISL_RS04535 [Pisl_0881] or MetaCyc_GC8H_905_MONOMER. KEGG R00999.
- ATP + L-aspartate(1-) <-> 4-phosphonato-L-aspartic acid(2-) + ADP in the intracellular. ATP:L-aspartate 4-phosphotransferase (EC 2.7.2.4), encoded by PISL_RS01420 [Pisl_0273] or MetaCyc_GC8H_1236_MONOMER or MetaCyc_GC8H_277_MONOMER. KEGG R00480.
- H(+) + 4-phosphonato-L-aspartic acid(2-) + NADPH <-> L-aspartate 4-semialdehyde + NADP(+) + phosphate in the intracellular. L-Aspartate-4-semialdehyde:NADP+ oxidoreductase (phosphorylating) (EC 1.2.1.11), encoded by asd [Pisl_0272] or MetaCyc_GC8H_276_MONOMER. KEGG R02291.
- H(+) + NADH(2-) + L-aspartate 4-semialdehyde <-> L-homoserine zwitterion + NAD(+) in the intracellular. L-Homoserine:NAD+ oxidoreductase (EC 1.1.1.3), encoded by PISL_RS01410 [Pisl_0271]. KEGG R01773.
- H(+) + L-aspartate 4-semialdehyde + NADPH <-> L-homoserine zwitterion + NADP(+) in the intracellular. L-homoserine:NADP+ oxidoreductase (EC 1.1.1.3), encoded by PISL_RS01410 [Pisl_0271] or MetaCyc_GC8H_275_MONOMER. KEGG R01775.
- adenine + S-methyl-5-thio-alpha-D-ribose 1-phosphate(2-) <-> 5'-S-methyl-5'-thioadenosine + phosphate in the intracellular. S-methyl-5'-thioadenosine:phosphate S-methyl-5-thio-alpha-D-ribosyl-transferase (EC 2.4.2.28), encoded by PISL_RS02990 [Pisl_0582] or PISL_RS08090 [Pisl_1572] or MetaCyc_GC8H_598_MONOMER. KEGG R01402.
- S-methyl-5-thio-alpha-D-ribose 1-phosphate(2-) <-> S-methyl-5-thio-D-ribulose 1-phosphate(2-) in the intracellular. 5-Methylthio-5-deoxy-D-ribose-1-phosphate ketol-isomerase (EC 5.3.1.23), encoded by MetaCyc_GC8H_683_MONOMER. KEGG R04420.